AGORA2 Eubacterium cellulosolvens LD2006: Galactose metabolism
Organism: Eubacterium cellulosolvens LD2006
4 reactions and 9 genes.

- H2O + Lactose => D-Galactose + D-glucose in the cytosol. b-galactosidase (EC 3.2.1.23), encoded by T358_RS0112845 or T358_RS0101695 or T358_RS0100895 or T358_RS0103855.
- ATP + D-Galactose => ADP + D-galactopyranose 1-phosphate + H+ in the cytosol. Galactokinase (EC 2.7.1.6), encoded by T358_RS0112865 or T358_RS0101675.
- D-galactopyranose 1-phosphate + H+ + UTP <=> Diphosphate + UDP-D-galactose(2-) in the cytosol. Galactose-1-Phosphate Uridylyltransferase (EC 2.7.7.10, 2.7.7.64), encoded by T358_RS0101685.
- UDPglucose <=> UDP-D-galactose(2-) in the cytosol. UDPglucose 4-Epimerase (EC 5.1.3.2), encoded by T358_RS0109360 or T358_RS0101670.